Aminosugar metabolism in Capnocytophaga ochracea DSM 7271
Subsystem of AGORA2 Capnocytophaga ochracea DSM 7271, a genome-scale metabolic model of Capnocytophaga ochracea DSM 7271, version 2.01. It holds 12 reactions and 16 genes.

- N-acetylneuraminate => N-acetyl-D-mannosamine + Pyruvate in the cytosol. N-Acetylneuraminate lyase (EC 4.1.3.3), encoded by g.1959.peg.1944 or g.1959.peg.1944.
- N-acetyl-D-glucosamine <=> N-acetyl-D-mannosamine in the cytosol. N-Acetylglucosamine 2-Epimerase (EC 5.1.3.8), encoded by g.1959.peg.1114.
- H2O + UDP-N-acetyl-alpha-D-glucosamine(2-) <=> N-acetyl-D-mannosamine + H+ + UDP in the cytosol. UDP-N-acetyl-D-glucosamine 2-epimerase (Hydrolysis) (EC 3.2.1.183, 5.1.3.14, 5.1.3.7), encoded by g.1959.peg.1945.
- N,N-diacetylchitobiose + H2O <=> 2 N-acetyl-D-glucosamine in the cytosol. Hexosaminidase (EC 3.2.1.52), encoded by g.1959.peg.718 or g.1959.peg.999 or g.1959.peg.1003 or g.1959.peg.37 or g.1959.peg.1237 or g.1959.peg.389.
- N-acetyl-D-glucosamine + H2O => Acetate + D-Glucosamine in the cytosol. N-Acetyl-D-glucosamine amidohydrolase, encoded by g.1959.peg.668.
- N-Acetyl-D-glucosamine 1-phosphate + H+ + UTP => Diphosphate + UDP-N-acetyl-alpha-D-glucosamine(2-) in the cytosol. UDP-N-Acetylglucosamine Diphosphorylase (EC 2.7.7.23), no gene assigned.
- UDP-N-acetyl-alpha-D-glucosamine(2-) <=> UDP-N-acetyl-D-mannosamine in the cytosol. UDP-N-acetylglucosamine 2-epimerase (EC 5.1.3.14), encoded by g.1959.peg.1945.
- UDP-N-acetyl-alpha-D-glucosamine(2-) <=> UDP-N-acetyl-D-galactosamine(2-) in the cytosol. UDP-N-Acetylglucosamine 4-Epimerase (EC 5.1.3.7), encoded by g.1959.peg.2006 or g.1959.peg.820.
- (R)-3-Hydroxytetradecanoyl-[acyl-carrier protein] + UDP-N-acetyl-alpha-D-glucosamine(2-) <=> acyl carrier protein + UDP-3-O-(3-hydroxytetradecanoyl)-N-acetylglucosamine in the cytosol. UDP-N-acetylglucosamine acyltransferase (EC 2.3.1.129), encoded by g.1959.peg.722.
- Phosphoenolpyruvate + UDP-N-acetyl-alpha-D-glucosamine(2-) <=> phosphate + UDP-N-acetyl-3-O-(1-carboxyvinyl)-D-glucosamine in the cytosol. UDP-N-acetylglucosamine 1-carboxyvinyltransferase (EC 2.5.1.7), encoded by g.1959.peg.1227.
- D-Glucosamine 6-phosphate + H2O => D-Fructose 6-phosphate + Ammonium in the cytosol. Glucosamine-6-Phosphate Deaminase (EC 3.5.99.6), encoded by g.1959.peg.1292.
- D-Fructose 6-phosphate + L-glutamine => D-Glucosamine 6-phosphate + L-glutamate in the cytosol. Glutamine-Fructose-6-Phosphate Transaminase (EC 2.6.1.16), encoded by 521097.5.1350.peg.

Genes: g.1959.peg.1114, g.1959.peg.668, g.1959.peg.1944, g.1959.peg.718, g.1959.peg.999, g.1959.peg.1003, g.1959.peg.37, g.1959.peg.1237, g.1959.peg.389, g.1959.peg.1292, 521097.5.1350.peg, g.1959.peg.1945, g.1959.peg.2006, g.1959.peg.820, g.1959.peg.722, g.1959.peg.1227